De Novo Triacylglycerol Biosynthesis TG(21:0/14:0/10:0) (SMP0026320, PW027195)

Organism: Homo sapiens
Category: Metabolic

Description:
A triglyceride (TG, triacylglycerol, TAG, or triacylglyceride) is an ester derived from glycerol and three fatty acids. Triglycerides are the main constituents of body fat in humans and other animals, as well as vegetable fat. They are also present in the blood to enable the bidirectional transference of adipose fat and blood glucose from the liver, and are a major component of human skin oils. (Wikipedia) De novo biosynthesis of triglycerides is also known as the phosphatidic acid pathway, and it is mainly associated with the liver and adipose tissue. All membrane-localized enzymes are coloured dark green in the image. First, dihydroxyacetone phosphate (or glycerone phosphate) from glycolysis is used by the cytosolic enzyme glycerol-3-phosphate dehydrogenase [NAD(+)] to synthesize sn-glycerol 3-phosphate. Second, the mitochondrial outer membrane enzyme glycerol-3-phosphate acyltransferase esterifies an acyl-group to the sn-1 position of sn-glycerol 3-phosphate to form 1-acyl-sn-glycerol 3-phosphate (lysophosphatidic acid or LPA). The next three steps are localized to the endoplasmic reticulum membrane. The enzyme 1-acyl-sn-glycerol-3-phosphate acyltransferase converts LPA into phosphatidic acid (1,2-diacyl-sn-glycerol 3-phosphate) by esterifying an acyl-group to the sn-2 position of the glycerol backbone. Next, magnesium-dependent phosphatidate phosphatase catalyzes the conversion of phosphatidic acid into diacylglycerol. Last, the enzyme diacylglycerol O-acyltransferase synthesizes triacylglycerol from diacylglycerol and a fatty acyl-CoA.

Proteins:
Glycerol-3-phosphate acyltransferase 1, mitochondrial (GPAM, Q9HCL2); Glycerol-3-phosphate dehydrogenase [NAD(+)], cytoplasmic (GPD1, P21695); 1-acyl-sn-glycerol-3-phosphate acyltransferase alpha (AGPAT1, Q99943); Diacylglycerol O-acyltransferase 1 (DGAT1, O75907); Phosphatidate phosphatase LPIN1 (LPIN1, Q14693)

Metabolites:
Coenzyme A; DG(21:0/14:0/0:0); Decanoyl-CoA; Dihydroxyacetone phosphate; Glycerol 3-phosphate; Heneicosanoyl-CoA; Hydrogen Ion; LPA(21:0/0:0); NAD; NADH; PA(21:0/14:0); Phosphate; TG(21:0/14:0/10:0); Tetradecanoyl-CoA; Water

Reactions and transport:
1. NADH + Dihydroxyacetone phosphate + Hydrogen Ion => NAD + Glycerol 3-phosphate; catalyst: Glycerol-3-phosphate dehydrogenase [NAD(+)], cytoplasmic (GPD1)
2. Heneicosanoyl-CoA + Glycerol 3-phosphate => Coenzyme A + LPA(21:0/0:0); catalyst: Glycerol-3-phosphate acyltransferase 1, mitochondrial (GPAM)
3. LPA(21:0/0:0) + Tetradecanoyl-CoA => Coenzyme A + PA(21:0/14:0); catalyst: 1-acyl-sn-glycerol-3-phosphate acyltransferase alpha (AGPAT1)
4. Water + PA(21:0/14:0) => DG(21:0/14:0/0:0) + Phosphate; catalyst: Phosphatidate phosphatase LPIN1 (LPIN1)
5. DG(21:0/14:0/0:0) + Decanoyl-CoA => Coenzyme A + TG(21:0/14:0/10:0); catalyst: Diacylglycerol O-acyltransferase 1 (DGAT1)

Linked pathways:
Glycolysis via Dihydroxyacetone phosphate

References:
PMID 18238778, PMID 21873652, PMID 16214399, PMID 8944226, PMID 24549054, PMID 7772607, PMID 14702039, PMID 17974005